# Phosphatidylcholine Biosynthesis PC(18:3(9Z,12Z,15Z)/15:0) (SMP0166468, PW168137)

Organism: Rattus norvegicus
Category: Metabolite Pathway / Metabolic
Propagated by homology from PW015378

## Summary
Phosphatidylcholines (PC) are a class of phospholipids that incorporate a phosphocholine headgroup into a diacylglycerol backbone. They are the most abundant phospholipid in eukaryotic cell membranes and has both structural and signalling roles. In eukaryotes, there exist two phosphatidylcholine biosynthesis pathways: the Kennedy pathway and the methylation pathway. The Kennedy pathway begins with the direct phosphorylation of free choline into phosphocholine followed by conversion into CDP-choline and subsequently phosphatidylcholine. It is the major synthesis route in animals. The methylation pathway involves the 3 successive methylations of phosphatidylethanolamine to form phosphatidylcholine. The first reaction of the Kennedy pathway involves the cytosol-localized enzyme choline/ethanolamine kinase catalyzing the conversion of choline into phosphocholine. Second, choline-phosphate cytidylyltransferase, localized to the endoplasmic reticulum membrane, catalyzes the conversion of phosphocholine to CDP-choline. Last, choline/ethanolaminephosphotransferase catalyzes phosphatidylcholine biosynthesis from CDP-choline. It requires either magnesium or manganese ions as cofactors. A parallel Kennedy pathway forms phosphatidylethanolamine from ethanolamine - the only difference being a different enzyme, ethanolamine-phosphate cytidylyltransferase, catalyzing the second step. Phosphatidylethanolamine is also synthesized from phosphatidylserine in the mitochondrial membrane by phosphatidylserine decarboxylase. Phosphatidylethanolamine funnels into the methylation pathway in which phosphatidylethanolamine N-methyltransferase (PEMT) then catalyzes three sequential N-methylation steps to convert phosphatidylethanolamine to phosphatidylcholine. PEMT uses S-adenosyl-L-methionine as a methyl donor.

## Reactions among these elements
1. Ethanolamine + Adenosine triphosphate => O-Phosphoethanolamine + Adenosine diphosphate + Hydrogen Ion; catalysed by Choline/ethanolamine kinase (Chka)
2. Cytidine triphosphate + O-Phosphoethanolamine => Pyrophosphate + CDP-ethanolamine; catalysed by Ethanolamine-phosphate cytidylyltransferase (Pcyt2)
3. CDP-ethanolamine + DG(18:3(9Z,12Z,15Z)/15:0/0:0) => Cytidine monophosphate + PE(18:3(9Z,12Z,15Z)/15:0); catalysed by Choline/ethanolaminephosphotransferase
4. S-Adenosylmethionine + PE(18:3(9Z,12Z,15Z)/15:0) => S-Adenosylhomocysteine + PE-NMe(18:3(9Z,12Z,15Z)/15:0); catalysed by Phosphatidylethanolamine N-methyltransferase
5. PE-NMe(18:3(9Z,12Z,15Z)/15:0) + S-Adenosylmethionine => PE-NMe2(18:3(9Z,12Z,15Z)/15:0) + S-Adenosylhomocysteine; catalysed by Phosphatidylethanolamine N-methyltransferase
6. S-Adenosylmethionine + PE-NMe2(18:3(9Z,12Z,15Z)/15:0) => S-Adenosylhomocysteine + PC(18:3(9Z,12Z,15Z)/15:0); catalysed by Phosphatidylethanolamine N-methyltransferase
7. Choline + Adenosine triphosphate => Phosphorylcholine + Adenosine diphosphate; catalysed by Choline/ethanolamine kinase (Chka)
8. Phosphorylcholine + Cytidine triphosphate + Hydrogen Ion => CDP-Choline + Pyrophosphate; catalysed by Choline-phosphate cytidylyltransferase (Pcyt1a)
9. CDP-Choline + DG(18:3(9Z,12Z,15Z)/15:0/0:0) => Cytidine monophosphate + Hydrogen Ion + PC(18:3(9Z,12Z,15Z)/15:0); catalysed by Choline/ethanolaminephosphotransferase
10. Phosphorylcholine => CDP-Choline; catalysed by Choline-phosphate cytidylyltransferase A (Pcyt2)
11. PS(18:3(9Z,12Z,15Z)/15:0) => PE(18:3(9Z,12Z,15Z)/15:0) + Carbon dioxide; catalysed by Phosphatidylserine decarboxylase

## Proteins
Ethanolamine-phosphate cytidylyltransferase (Pcyt2, Q6AZ30); Ethanolamine-phosphate cytidylyltransferase (Pcyt2, O88637); Phosphatidylethanolamine N-methyltransferase (Pemt, Q08388); Phosphatidylethanolamine N-methyltransferase (Pemt, Q5BK89); Choline-phosphate cytidylyltransferase; Choline/ethanolamine kinase; Choline/EthanolaminePhosphoTransferase

## Genes in the diagram
Pcyt1b, Etnk2, Selenoi, Pisd

## Metabolites
Adenosine diphosphate; Adenosine triphosphate; Carbon dioxide; CDP-Choline; CDP-ethanolamine; Choline; Cytidine monophosphate; Cytidine triphosphate; DG(18:3(9Z,12Z,15Z)/15:0/0:0); Ethanolamine; Hydrogen Ion; O-Phosphoethanolamine; PC(18:3(9Z,12Z,15Z)/15:0); PE(18:3(9Z,12Z,15Z)/15:0); PE-NMe(18:3(9Z,12Z,15Z)/15:0); PE-NMe2(18:3(9Z,12Z,15Z)/15:0); Phosphorylcholine; PS(18:3(9Z,12Z,15Z)/15:0); Pyrophosphate; S-Adenosylhomocysteine; S-Adenosylmethionine

## References
PMID 10493918, PMID 15489334, PMID 22673903, PMID 15057822, PMID 15632090